AGORA2 Escherichia coli MS 107 1: N-glycan degradation
Organism: Escherichia coli MS 107 1
7 reactions and 8 genes.

1. CMP-N-acetylneuraminate:alpha-N-acetylneuraminyl-2,3-beta-D-galactoside alpha-2,8-N-acetylneuraminyltransferase (ANANBGANANT)
   CMP-N-acetyl-beta-neuraminate(2-) + alpha-N-acetylneuraminosyl-(2->3)-beta-D-galactosyl-(1->4)-beta-D-glucosylceramide(1-) <=> CMP + GD3 + H+  (cytosol)
   Genes: WP_000347235.1 or HMPREF9345_RS08200

2. CMP-N-acetylneuraminate:alpha-N-acetylneuraminyl-2,3-beta-D-galactoside alpha-2,8-N-acetylneuraminyltransferase (ANANGAANT)
   alpha-N-Acetylneuraminyl-2,3-beta-D-galactosyl-R + CMP-N-acetyl-beta-neuraminate(2-) <=> alpha-N-Acetylneuraminyl-2,8-alpha-N-acetylneuraminyl-2,3-beta-D- galactosyl-R + CMP + H+  (cytosol)
   Genes: HMPREF9345_RS08200 or WP_000347235.1

3. Acylneuraminyl hydrolase (ANH)
   N-acetylneuraminate + GT1b <=> GQ1 + H2O  (cytosol)
   Genes: WP_000871517.1 or HMPREF9345_RS04750

4. Acylneuraminyl hydrolase (ANMNLH)
   N-acetylneuraminate + D-galactosyl-N-acylsphingosine + H+ <=> N-Acetylneuraminyl-Galactosylceramide + H2O  (cytosol)
   Genes: WP_000871517.1 or HMPREF9345_RS04750

5. beta-L-galactose-1-phosphate phosphohydrolase (BGALPPH)
   D-galactopyranose 1-phosphate + H2O <=> L-Galactose + phosphate  (cytosol)
   Genes: WP_001307855.1

6. D-Galactosyl-N-acetyl-D-galactosaminyl-(N-acetylneuraminyl)-D- galactosyl-D-glucosylceramide galactohydrolase (GAGDGGCGH)
   ganglioside GM1 + H2O <=> N-Acetyl-D-galactosaminyl-1,4-beta-N-acetylneuraminyl-2,3-alpha-D- galactosyl-1,4-beta-D-glucosylceramide + D-Galactose  (cytosol)
   Genes: HMPREF9345_RS13210

7. UDP-alpha-D-galactose:D-galactosyl-(1->4)-beta-D-glucosyl-R 3-beta-galactosyltransferase (GALGGT)
   D-Galactosyl-1,4-beta-D-glucosyl-R + UDP-D-galactose(2-) <=> D-Galactosyl-1,3-beta-D-galactosyl-1,4-beta-D-glucosyl-R + H+ + UDP  (cytosol)
   Genes: HMPREF9345_RS17260 or WP_000166359.1